One subsystem of tarmodel019D (hongzhonglu/AlphaGEM), a genome-scale metabolic model of an organism or community that the file does not name: 9 reactions and 12 genes.
The model file names no subsystems; reactions are grouped by the subsystem or pathway that their identifiers have in BiGG, VMH, KEGG or MetaCyc, so a group may be only a fragment of its pathway.

1. 4.1.99.4-RXN, EC 3.5.99.7
   1-aminocyclopropane-1-carboxylate + H2O -> 2-Oxobutanoate + Ammonium  (cytosol)
   Genes: 3_5416

2. phosphate acetyltransferase
   2-Oxobutanoate + H+ + O2 + Phosphate -> CO2 + Hydrogen peroxide + Propanoyl phosphate  (cytosol)

3. acetyl-CoA synthase (propionate), EC 6.2.1.1
   ATP + CoA + Propionate (n-C3:0) <-> AMP + Propanoyl-CoA + Diphosphate  (cytosol)
   Genes: 3_2963 or 2_1152

4. propionyl-CoA carboxylase, EC 6.4.1.3
   ATP + Bicarbonate + Propanoyl-CoA -> ADP + H+ + (S)-Methylmalonyl-CoA + Phosphate  (cytosol)
   Genes: (3_2222 and 3_2221) or (3_2222 and 3_5178)

5. acetyl-CoA synthetase, EC 6.2.1.1
   ATP + Propionate (n-C3:0) -> Diphosphate + Propinol adenylate  (cytosol)
   Genes: 3_2963 or 3_1355 or 2_1152

6. acetyl-CoA synthetase, EC 6.2.1.1
   CoA + Propinol adenylate -> AMP + Propanoyl-CoA  (cytosol)
   Genes: 3_2963 or 3_1355 or 2_1152

7. enoyl-CoA hydratase, EC 4.2.1.17
   H2O + Acryloyl-CoA <-> 3-Hydroxypropanoyl coenzymeA  (cytosol)
   Genes: 3_1370 or 3_1370 or 3_3682 or 3_4185 or 3_1497

8. methylmalonate-semialdehyde dehydrogenase (methymalonate semialdehyde, non-decarboxylating), EC 1.2.1.18
   CoA + (S)-Methylmalonate semialdehyde + NAD+ <-> H+ + (R)-Methylmalonyl-CoA + NADH  (cytosol)
   Genes: 2_2458

9. methylmalonate-semialdehyde dehydrogenase (methymalonate semialdehyde), EC 1.2.1.27
   CoA + (S)-Methylmalonate semialdehyde + NAD+ -> CO2 + NADH + Propanoyl-CoA  (cytosol)
   Genes: 2_2458

Genes: 3_5416, 3_2963, 2_1152, 3_1355, 3_1370, 3_3682, 3_4185, 3_1497, 2_2458, 3_2222, 3_2221, 3_5178

Subsystem: Propanoate metabolism